Arginine and proline metabolism in Helicobacter pylori Hp M3
Subsystem of AGORA2 Helicobacter pylori Hp M3, a genome-scale metabolic model of Helicobacter pylori Hp M3, version 2.01. It holds 24 reactions and 32 genes.
Reactions are grouped by the subsystem they have in other AGORA2 strains.

reaction | equation | compartment | EC | gene rule | PMID
1-Pyrroline-4-hydroxy-2-carboxylate aminohydrolase (decyclizing) | 1-Pyrroline-4-hydroxy-2-carboxylate + Water + proton ⇌ 2,5-Dioxopentanoate + Ammonium | cytoplasm | 3.5.4.22 | AYS18_RS00340 | -
5-deoxyadenosine nuclosidase | 5-Deoxyadenosine + Water → 5-deoxyribose + Adenine | cytoplasm | - | - | -
N-acetylornithine carbamoyltransferase | N(2)-acetyl-L-ornithine + Carbamoyl phosphate → N-Acetyl-L-citrulline + hydrogenphosphate | cytoplasm | 2.1.3.9 | WP_001239859.1 or AYS18_RS02640 | -
Adenosylmethionine Decarboxylase | S-Adenosyl-L-methionine + proton → S-Adenosylmethioninamine + Carbon dioxide | cytoplasm | 4.1.1.50 | - | -
amidase | 4-Guanidinobutanamide + Water → 4-Guanidinobutanoate + Ammonium | cytoplasm | 3.5.1.4 | AYS18_RS02335 | -
L-Arginine:glycine amidinotransferase | 4-Aminobutanoate + L-arginine ⇌ 4-Guanidinobutanoate + Ornithine | cytoplasm | - | AYS18_RS00285 or WP_001155081.1 | -
ornithine transaminase | 2-Oxoglutarate + Ornithine → L-Glutamate 5-semialdehyde + L-glutamate | cytoplasm | 2.6.1.13 | - | -
amidase | Water + 2-Phenylacetamide → Ammonium + phenylacetate | cytoplasm | 3.5.1.4 | AYS18_RS02335 | -
amidase | Acetamide + Water → Acetate + Ammonium | cytoplasm | 3.5.1.4 | AYS18_RS02335 | -
amidase | Acrylamide + Water → acrylate + Ammonium | cytoplasm | 3.5.1.4 | AYS18_RS02335 | -
arginine decarboxylase | L-arginine + proton → agmatinium(2+) + Carbon dioxide | cytoplasm | 4.1.1.19 | WP_001158533.1 or AYS18_RS05620 | -
Agmantine deiminase | agmatinium(2+) + Water → N-Carbamoylputrescine + Ammonium | cytoplasm | 3.5.3.12 | WP_000827194.1 or AYS18_RS01150 | -
Creatinine iminohydrolase | creatinine + Water + proton ⇌ N-Methylhydantoin + Ammonium | cytoplasm | - | AYS18_RS04770 or WP_000825020.1 or AYS18_RS04760 | -
L-Erythro-4-Hydroxyglutamate:2-Oxoglutarate Aminotransferase | 2-Oxoglutarate + erythro-4-hydroxy-L-glutamate(1-) → 4-hydroxy-2-oxoglutarate(2-) + L-glutamate | cytoplasm | 2.6.1.1 | AYS18_RS04120 or WP_001147072.1 | -
2-dehydro-3-deoxy-phosphogluconate aldolase | 4-hydroxy-2-oxoglutarate(2-) ⇌ glyoxylate + Pyruvate | cytoplasm | 4.1.2.14 | (AYS18_RS05255 and AYS18_RS05255) or AYS18_RS05255 | -
gamma-glutamyl-gamma aminobutyric acid dehydrogenase | gamma-glutamyl-gamma-butyraldehyde + Water + Nicotinamide adenine dinucleotide phosphate ⇌ gamma-glutamyl-gamma aminobutyric acid + 2 proton + Nicotinamide adenine dinucleotide phosphate - reduced | cytoplasm | 1.2.1.- | WP_000860875.1 or AYS18_RS06745 | -
Gamma-glutamyl-gamma aminobutyric acid dehydrogenase, NAD | gamma-glutamyl-gamma-butyraldehyde + Water + Nicotinamide adenine dinucleotide ⇌ gamma-glutamyl-gamma aminobutyric acid + 2 proton + Nicotinamide adenine dinucleotide - reduced | cytoplasm | 1.2.1.- | AYS18_RS06745 or WP_000860875.1 | -
Glutathionylspermidine synthetase | ATP + Reduced glutathione + Spermidine → ADP + Glutathionylspermidine + proton + hydrogenphosphate | cytoplasm | 6.3.1.8 | WP_001197127.1 | -
methylthioadenosine nucleosidase | 5-Methylthioadenosine + Water → 5-Methylthio-D-ribose + Adenine | cytoplasm | 3.2.2.16 | - | -
L-ProlineNADP+ 5-oxidoreductase | Nicotinamide adenine dinucleotide phosphate + L-proline ⇌ 1-Pyrroline-5-carboxylate + 2 proton + Nicotinamide adenine dinucleotide phosphate - reduced | cytoplasm | 1.5.1.2 | WP_000404544.1 or AYS18_RS06590 | -
L-ProlineNAD+ 5-Oxidoreductase | Nicotinamide adenine dinucleotide + L-proline → 1-Pyrroline-5-carboxylate + 2 proton + Nicotinamide adenine dinucleotide - reduced | cytoplasm | 1.5.1.2, 1.5.99.8 | WP_000404544.1 or AYS18_RS06590 | -
Proline Dehydrogenase | Flavin adenine dinucleotide oxidized + L-proline → 1-Pyrroline-5-carboxylate + Flavin adenine dinucleotide reduced + proton | cytoplasm | 1.5.-.-, 1.5.99.8 | AYS18_RS01170 | -
Proline dehydrogenase (trans-4-Hydroxy-L-proline) | trans-4-hydroxy-L-proline + Flavin adenine dinucleotide oxidized ⇌ L-1-Pyrroline-3-hydroxy-5-carboxylate + Flavin adenine dinucleotide reduced + proton | cytoplasm | 1.5.99.8 | AYS18_RS01170 | -
urease | Water + 2 proton + Urea → Carbon dioxide + 2 Ammonium | cytoplasm | 3.5.1.5 | (AYS18_RS01260 and AYS18_RS01260 and AYS18_RS01255) or ((WP_000583084.1 or AYS18_RS01245) and (AYS18_RS01235 or WP_000238762.1) and (AYS18_RS01240 or WP_000357443.1) and AYS18_RS01230) or AYS18_RS04535 | -